One subsystem of SRR9222231.asm1 (Gibbons-Lab/2021_microbiome_course_data), a genome-scale metabolic model of an organism or community that the file does not name: 10 reactions and 1 gene.
The model file names no subsystems; reactions are grouped by the subsystem or pathway that their identifiers have in BiGG, VMH, KEGG or MetaCyc, so a group may be only a fragment of its pathway.

1. TNT nitroreductase 4 Hydroxylamino 2 6 dinitrotoluene
   H+ + 2 NADPH + 2 4 6 Trinitrotoluene → 4 Hydroxylamino 2 6 dinitrotoluene + H2O + 2 NADP+  (cytosol)
   Genes: k79_107_13

2. 2 4 6 dinitrotoluene meisenheimer dihydrideTNT derived hydroxylamines condensation
   4 Hydroxylamino 2 6 dinitrotoluene + 2 4 6 trinitrotoluene Meisenheimer dihydride complex → N N bis 3 5 dinitrotolyl amine + H2O + Nitrite  (cytosol)
   Genes: none (spontaneous)

3. N N bis 3 5 dinitrotolyl  amine extrusion pump
   N N bis 3 5 dinitrotolyl amine [cytosol] + H+ [periplasm] → N N bis 3 5 dinitrotolyl amine [extracellular space] + H+ [cytosol]

4. TNT nitroreductase 4 Hydroxylamino 2 6 dinitrotoluene
   H+ + 2 NADH + 2 4 6 Trinitrotoluene → 4 Hydroxylamino 2 6 dinitrotoluene + H2O + 2 NAD+  (cytosol)
   Genes: k79_107_13

5. TNT nitroreductase 2 Hydroxylamino 4 6 dinitrotoluene
   H+ + 2 NADPH + 2 4 6 Trinitrotoluene → 2 Hydroxylamino 4 6 dinitrotoluene + H2O + 2 NADP+  (cytosol)
   Genes: k79_107_13

6. 2 4 6 dinitrotoluene meisenheimer dihydrideTNT derived hydroxylamines condensation
   2 Hydroxylamino 4 6 dinitrotoluene + 2 4 6 trinitrotoluene Meisenheimer dihydride complex → N 2 methyl 3 5 dinitrophenyl 4 methyl 3 5 dinitroaniline + H2O + Nitrite  (cytosol)
   Genes: none (spontaneous)

7. N  2 methyl 3 5 dinitrophenyl  4 methyl 3 5 dinitroaniline extrusion pump
   N 2 methyl 3 5 dinitrophenyl 4 methyl 3 5 dinitroaniline [cytosol] + H+ [periplasm] → N 2 methyl 3 5 dinitrophenyl 4 methyl 3 5 dinitroaniline [extracellular space] + H+ [cytosol]

8. TNT nitroreductase 2 Hydroxylamino 4 6 dinitrotoluene
   H+ + 2 NADH + 2 4 6 Trinitrotoluene → 2 Hydroxylamino 4 6 dinitrotoluene + H2O + 2 NAD+  (cytosol)
   Genes: k79_107_13

9. TNT nitroreductase Meisenheimer monohydride complex forming
   H+ + NADPH + 2 2 4 6 Trinitrotoluene → NADP+ + 2 2 4 6 Trinitrotoluene Meisenheimer monohydride complex  (cytosol)
   Genes: k79_107_13

10. TNT nitroreductase Meisenheimer dihydride complex forming
   H+ + NADPH + 2 2 4 6 Trinitrotoluene Meisenheimer monohydride complex → NADP+ + 2 2 4 6 trinitrotoluene Meisenheimer dihydride complex  (cytosol)
   Genes: k79_107_13

Subsystem: Xenobiotic tolerance